SRR22360830_bin.22 (ParkinsonLab/Chicken_microbiome): sucrose degradation IV (sucrose phosphorylase)
Organism: an organism or community that the file does not name
5 reactions and 1 gene.
The model file names no subsystems; reactions are grouped by the subsystem or pathway that their identifiers have in BiGG, VMH, KEGG or MetaCyc, so a group may be only a fragment of its pathway.

reaction | equation | compartment | EC | gene rule | PMID
alpha-D-Glucose 1-phosphate 1,6-phosphomutase | Glucose-1-phosphate <-> D-glucose-6-phosphate | cytosol | 5.4.2.2, 2.7.5.1 | k141_53670_11005_9668 | -
D-Ribose 1,5-phosphomutase | Ribose 1-phosphate <-> ribose-5-phosphate | cytosol | 5.4.2.2, 2.7.5.1 | k141_53670_11005_9668 | -
alpha-D-Hexose 1-phosphate 1,6-phosphomutase | alpha-D-Hexose 1-phosphate <-> alpha-D-Hexose 6-phosphate | cytosol | 5.4.2.2, 2.7.5.1 | k141_53670_11005_9668 | -
alpha-D-glucose 1,6-phosphomutase | Glucose-1-phosphate <-> beta-D-Glucose 6-phosphate | cytosol | 5.4.2.2, 2.7.5.1 | k141_53670_11005_9668 | -
D-Ribose 1,5-phosphomutase | Ribose 1-phosphate <-> alpha-D-Ribose 5-phosphate | cytosol | 5.4.2.2, 2.7.5.1 | k141_53670_11005_9668 | -